Biosynthesis of unsaturated fatty acids in Escherichia coli O26:H11 (strain 11368 / EHEC)
Subsystem of Path2Models BMID000000141297, a genome-scale metabolic model of Escherichia coli O26:H11 (strain 11368 / EHEC). It holds 11 reactions and 14 genes.
The model assigns no subsystems; reactions are grouped by the KEGG pathway of their KEGG reaction, so a group may be only a fragment of its pathway. Arrows are two-way because the pipeline did not curate directions.

reaction | equation | compartment | EC | gene rule | PMID
R07765 | H(+) + NADH(2-) + (2E)-Octadecenoyl-[acp] <=> Octadecanoyl-[acyl-carrier protein] + NAD(+) | intracellular | 1.3.1.93 | ECO26_1855 | -
R07764 | H2O + (2E)-Octadecenoyl-[acp] <=> 3-Hydroxyoctadecanoyl-[acp] | intracellular | 4.2.1.134 | ECO26_0182 | -
R07763 | H(+) + 3-Oxostearoyl-[acp] + NADPH <=> 3-Hydroxyoctadecanoyl-[acp] + NADP(+) | intracellular | 1.1.1.100 | ECO26_1426 | -
R07759 | H(+) + 3-oxooctadecanoyl-CoA(4-) + NADPH <=> 3-hydroxyoctadecanoyl-CoA(4-) + NADP(+) | intracellular | 1.1.1.-, 1.1.1.211, 1.1.1.330 | ECO26_1426 | -
R07760 | H2O + trans-2-octadecenoyl-CoA(4-) <=> 3-hydroxyoctadecanoyl-CoA(4-) | intracellular | 4.2.1.-, 4.2.1.134, 4.2.1.17, 4.2.1.74 | - | -
R07762 | CO(2) + 3-Oxostearoyl-[acp] + holo-[acyl-carrier protein] <=> carboxyacetyl-[acyl-carrier protein] + palmitoyl-[acyl-carrier protein] | intracellular | 2.3.1.179, 2.3.1.199, 2.3.1.41 | ECO26_1428 or ECO26_3311 | -
R07951 | H2O + (2E,6Z,9Z,12Z,15Z,18Z)-Tetracosahexa-2,6,9,12,15,18-enoyl-CoA <=> (6Z,9Z,12Z,15Z,18Z)-3-Hydroxytetracosapenta-6,9,12,15,18-enoyl-CoA | intracellular | 4.2.1.- | ECO26_3328 or ECO26_4741 | -
Palmitoyl-CoA hydrolase | H2O + palmitoyl-CoA <=> H(+) + palmitate + CoA | intracellular | 3.1.2.2, 3.1.2.22 | ECO26_1765 or ECO26_0487 or ECO26_0529 or ECO26_2574 or MetaCyc_GCY7_818_MONOMER or MetaCyc_GCY7_1815_MONOMER or MetaCyc_GCY7_3343_MONOMER | -
Stearoyl-CoA hydrolase | H2O + stearoyl-CoA(4-) <=> H(+) + CoA + stearate | intracellular | 3.1.2.2, 3.1.2.20 | ECO26_0487 or ECO26_0529 | -
Oleoyl-CoA hydrolase | H2O + oleoyl-CoA(4-) <=> H(+) + CoA + oleate | intracellular | 3.1.2.-, 3.1.2.2, 3.1.2.20 | ECO26_0487 or ECO26_0529 | -
R07935 | H2O + (2E,6Z,9Z,12Z,15Z,18Z,21Z)-Tetracosahepta-2,6,9,12,15,18,21-enoyl- CoA <=> (6Z,9Z,12Z,15Z,18Z,21Z)-3-Hydroxytetracosahexa-6,9,12,15,18,21- enoyl-CoA | intracellular | 4.2.1.-, 4.2.1.74 | ECO26_3328 or ECO26_4741 | -

Genes: ECO26_1855, ECO26_0182, ECO26_1428, ECO26_3311, ECO26_1426, ECO26_3328, ECO26_4741, ECO26_1765, ECO26_0487, ECO26_0529, ECO26_2574, MetaCyc_GCY7_818_MONOMER, MetaCyc_GCY7_1815_MONOMER, MetaCyc_GCY7_3343_MONOMER